Galactose metabolism in Bacteroides ovatus SD CMC 3f
Subsystem of AGORA 1.03 Bacteroides ovatus SD CMC 3f, a genome-scale metabolic model of Bacteroides ovatus SD CMC 3f. It holds 4 reactions and 40 genes.

1. b-galactosidase, EC 3.2.1.108, 3.2.1.23
   H2O + Lactose -> D-Galactose + D-glucose  (cytosol)
   Genes: (702443.3.peg.1295 and 702443.3.peg.1296) or (702443.3.peg.1558 and 702443.3.peg.2006 and 702443.3.peg.2904 and 702443.3.peg.355) or (702443.3.peg.1559 and 702443.3.peg.1560 and 702443.3.peg.5415) or 702443.3.peg.2153 or 702443.3.peg.2166 or (702443.3.peg.2249 and 702443.3.peg.256 and 702443.3.peg.3351 and 702443.3.peg.3352 and 702443.3.peg.4770 and 702443.3.peg.815) or 702443.3.peg.2333 or 702443.3.peg.280 or 702443.3.peg.2956 or 702443.3.peg.3041 or 702443.3.peg.3122 or (702443.3.peg.3229 and 702443.3.peg.4197 and 702443.3.peg.4198) or 702443.3.peg.3356 or (702443.3.peg.3859 and 702443.3.peg.3861 and 702443.3.peg.3862) or 702443.3.peg.3875 or 702443.3.peg.60 or 702443.3.peg.900

2. Galactokinase
   ATP + D-Galactose -> ADP + (2R,3R,4S,5R,6R)-3,4,5-trihydroxy-6-(hydroxymethyl)oxan-2-yl phosphate + H+  (cytosol)
   Genes: 702443.3.peg.1597

3. UDPglucose-Hexose-1-Phosphate Uridylyltransferase, EC 2.7.7.12
   (2R,3R,4S,5R,6R)-3,4,5-trihydroxy-6-(hydroxymethyl)oxan-2-yl phosphate + UDPglucose <-> D-Glucose 1-phosphate + UDP-D-galactose(2-)  (cytosol)

4. UDPglucose 4-Epimerase, EC 5.1.3.2
   UDPglucose <-> UDP-D-galactose(2-)  (cytosol)
   Genes: 702443.3.peg.1270 or 702443.3.peg.1623 or (702443.3.peg.1663 and 702443.3.peg.4326) or 702443.3.peg.1684 or (702443.3.peg.1739 and 702443.3.peg.1740)

Genes: 702443.3.peg.1597, 702443.3.peg.1295, 702443.3.peg.1296, 702443.3.peg.1558, 702443.3.peg.2006, 702443.3.peg.2904, 702443.3.peg.355, 702443.3.peg.1559, 702443.3.peg.1560, 702443.3.peg.5415, 702443.3.peg.2153, 702443.3.peg.2166, 702443.3.peg.2249, 702443.3.peg.256, 702443.3.peg.3351, 702443.3.peg.3352, 702443.3.peg.4770, 702443.3.peg.815, 702443.3.peg.2333, 702443.3.peg.280, 702443.3.peg.2956, 702443.3.peg.3041, 702443.3.peg.3122, 702443.3.peg.3229, 702443.3.peg.4197, 702443.3.peg.4198, 702443.3.peg.3356, 702443.3.peg.3859, 702443.3.peg.3861, 702443.3.peg.3862, 702443.3.peg.3875, 702443.3.peg.60, 702443.3.peg.900, 702443.3.peg.1270, 702443.3.peg.1623, 702443.3.peg.1663, 702443.3.peg.4326, 702443.3.peg.1684, 702443.3.peg.1739, 702443.3.peg.1740